One subsystem of KBase model GCF_000010605.1, a genome-scale metabolic model of Streptomyces griseus subsp. griseus NBRC 13350: 27 reactions and 43 genes.
The model file names no subsystems; reactions are grouped by the subsystem or pathway that their identifiers have in BiGG, VMH, KEGG or MetaCyc, so a group may be only a fragment of its pathway.

- trans-4-Hydroxy-L-proline <=> cis-4-Hydroxy-D-proline in the cytosol. trans-4-Hydroxy-L-proline 2-epimerase (EC 5.1.1.8), encoded by SGR_RS07950.
- O2 + cis-4-Hydroxy-D-proline => H2O2 + H+ + 1-Pyrroline-4-hydroxy-2-carboxylate in the cytosol. cis-4-Hydroxy-D-proline:oxygen oxidoreductase (deaminating) (EC 1.4.3.3), encoded by SGR_RS04780 and SGR_RS07970.
- NH3 + 2,5-Dioxopentanoate => H2O + H+ + 1-Pyrroline-4-hydroxy-2-carboxylate in the cytosol. 1-Pyrroline-4-hydroxy-2-carboxylate aminohydrolase (decyclizing) (EC 3.5.4.22), encoded by SGR_RS07955.
- H2O + L-Arginine => NH3 + Citrulline in the cytosol. L-Arginine iminohydrolase (EC 3.5.3.6), encoded by SGR_RS07695.
- O2 + D-Proline => H2O2 + H+ + 1-Pyrroline-2-carboxylate in the cytosol. D-Proline:oxygen oxidoreductase (deaminating) (EC 1.4.3.3), encoded by SGR_RS04780 and SGR_RS07970.
- 2-Oxoglutarate + N-Acetylornithine <=> L-Glutamate + 2-Acetamido-5-oxopentanoate in the cytosol. N2-Acetyl-L-ornithine:2-oxoglutarate aminotransferase (EC 2.6.1.11), encoded by SGR_RS29755.
- ATP + L-Glutamate <=> ADP + L-Glutamyl 5-phosphate in the cytosol. ATP:L-glutamate 5-phosphotransferase (EC 2.7.2.11), encoded by SGR_RS24710.
- NADPH + H+ + L-Glutamyl 5-phosphate => NADP + Phosphate + L-Glutamate5-semialdehyde in the cytosol. L-glutamate-5-semialdehyde:NADP+ 5-oxidoreductase (phosphorylating) (EC 1.2.1.41), encoded by SGR_RS24720.
- L-Glutamate5-semialdehyde => H2O + H+ + 1-Pyrroline-5-carboxylate in the cytosol. L-glutamate 5-semialdehyde dehydratase (spontaneous), no gene assigned.
- FAD + L-Proline <=> FADH2 + 1-Pyrroline-5-carboxylate in the cytosol. Proline dehydrogenase (EC 1.5.99.8), encoded by SGR_RS09780.
- NADP + L-Proline <=> NADPH + 2 H+ + 1-Pyrroline-5-carboxylate in the cytosol. L-Proline:NADP+ 5-oxidoreductase (EC 1.5.1.2), encoded by SGR_RS20560.
- NAD + L-Proline <=> NADH + 2 H+ + 1-Pyrroline-5-carboxylate in the cytosol. L-Proline:NAD+ 5-oxidoreductase (EC 1.5.1.2), encoded by SGR_RS20560.
- 2-Oxoglutarate + Ornithine <=> L-Glutamate + L-Glutamate5-semialdehyde in the cytosol. L-Ornithine:2-oxo-acid aminotransferase (EC 2.6.1.13), encoded by SGR_RS13340.
- Acetyl-CoA + L-Glutamate => CoA + H+ + N-Acetyl-L-glutamate in the cytosol. Acetyl-CoA:L-glutamate N-acetyltransferase (EC 2.3.1.1), encoded by SGR_RS29745.
- L-Glutamate + N-Acetylornithine <=> Ornithine + N-Acetyl-L-glutamate in the cytosol. N2-Acetyl-L-ornithine:L-glutamate N-acetyltransferase (EC 2.3.1.35), encoded by SGR_RS29745.
- Ornithine => NH3 + L-Proline in the cytosol. L-ornithine ammonia-lyase (cyclizing; L-proline-forming) (EC 4.3.1.12), encoded by SGR_RS16050 and SGR_RS12775 and SGR_RS07940 and SGR_RS02655.
- Ornithine + Carbamoylphosphate => Phosphate + H+ + Citrulline in the cytosol. Carbamoyl-phosphate:L-ornithine carbamoyltransferase (EC 2.1.3.3), encoded by SGR_RS07690.
- Ornithine + H+ => CO2 + Putrescine in the cytosol. L-ornithine carboxy-lyase (putrescine-forming) (EC 4.1.1.17), no gene assigned.
- ATP + N-Acetyl-L-glutamate <=> ADP + n-acetylglutamyl-phosphate in the cytosol. ATP:N-acetyl-L-glutamate 5-phosphotransferase (EC 2.7.2.8), encoded by SGR_RS29750 and SGR_RS17235.
- NADPH + H+ + n-acetylglutamyl-phosphate => NADP + Phosphate + 2-Acetamido-5-oxopentanoate in the cytosol. N-acetyl-L-glutamate-5-semialdehyde:NADP+ 5-oxidoreductase (phosphrylating) (EC 1.2.1.38), encoded by SGR_RS29740 and SGR_RS17230.
- H2O + NAD + L-Glutamate5-semialdehyde => NADH + L-Glutamate + 2 H+ in the cytosol. L-Glutamate 5-semialdehyde:NAD+ oxidoreductase (EC 1.2.1.88, 1.5.1.12), encoded by SGR_RS09775.
- H2O + 4-Guanidinobutanamide => NH3 + 4-Guanidinobutanoate in the cytosol. 4-Guanidinobutanamide amidohydrolase (EC 3.5.1.4), encoded by SGR_RS18695.
- FAD + trans-4-Hydroxy-L-proline <=> FADH2 + 3-Hydroxy-L-1-pyrroline-5-carboxylate in the cytosol. trans-4-Hydroxy-L-proline:(acceptor) oxidoreductase (EC 1.5.-.-), encoded by SGR_RS09780.
- H2O + NADP + 4-Aminobutanal => NADPH + 2 H+ + GABA in the cytosol. 4-Aminobutyraldehyde:NAD+ oxidoreductase (EC 1.2.1.3), encoded by SGR_RS20990 and SGR_RS13575 and SGR_RS12970 and SGR_RS30935 and SGR_RS30305 and SGR_RS01705 and SGR_RS08955 and SGR_RS12965 and SGR_RS01650 and SGR_RS31995 and SGR_RS07500 and SGR_RS25820 and SGR_RS28905 and SGR_RS20205 and SGR_RS16180.
- H2O + NAD + 4-Aminobutanal => NADH + 2 H+ + GABA in the cytosol. 4-aminobutanal:NAD+ 1-oxidoreductase (EC 1.2.1.-, 1.2.1.19, 1.2.1.3), encoded by (SGR_RS20990 and SGR_RS12970 and SGR_RS13575 and SGR_RS30935 and SGR_RS30305 and SGR_RS01705 and SGR_RS08955 and SGR_RS12965 and SGR_RS01650 and SGR_RS31995 and SGR_RS07500 and SGR_RS25820 and SGR_RS28905 and SGR_RS20205 and SGR_RS16180) or SGR_RS09050.
- H2O + 3 H+ + Allophanate => 2 CO2 + 2 NH3 in the cytosol. Urea-1-carboxylate amidohydrolase (EC 3.5.1.54), encoded by SGR_RS15790 and SGR_RS15795.
- H2O + Agmatine => NH3 + N-Carbamoylputrescine in the cytosol. Agmatine iminohydrolase (EC 3.5.3.12), encoded by SGR_RS09745 and SGR_RS05340.

Genes: SGR_RS07950, SGR_RS24710, SGR_RS29745, SGR_RS07955, SGR_RS07695, SGR_RS16050, SGR_RS12775, SGR_RS07940, SGR_RS02655, SGR_RS09780, SGR_RS04780, SGR_RS07970, SGR_RS29755, SGR_RS18695, SGR_RS29750, SGR_RS17235, SGR_RS20560, SGR_RS20990, SGR_RS13575, SGR_RS12970, SGR_RS30935, SGR_RS30305, SGR_RS01705, SGR_RS08955, SGR_RS12965, SGR_RS01650, SGR_RS31995, SGR_RS07500, SGR_RS25820, SGR_RS28905, SGR_RS20205, SGR_RS16180, SGR_RS09050, SGR_RS24720, SGR_RS13340, SGR_RS29740, SGR_RS17230, SGR_RS09775, SGR_RS15790, SGR_RS15795, SGR_RS09745, SGR_RS05340, SGR_RS07690

Subsystem: Arginine and proline metabolism